Amino sugar and nucleotide sugar metabolism in Streptococcus thermophilus (strain CNRZ 1066)
Subsystem of Path2Models BMID000000140501, a genome-scale metabolic model of Streptococcus thermophilus (strain CNRZ 1066). It holds 27 reactions and 44 genes.
The model assigns no subsystems; reactions are grouped by the KEGG pathway of their KEGG reaction, so a group may be only a fragment of its pathway. Arrows are two-way because the pipeline did not curate directions.

reaction | equation | compartment | EC | gene rule | PMID
UDP-glucose 4-epimerase | UDP-D-glucose(2-) <=> UDP-alpha-D-galactose | intracellular | 5.1.3.2 | str1169 or str1400 or MetaCyc_GHWB_1167_MONOMER or MetaCyc_GHWB_1388_MONOMER | -
UDP-glucose:alpha-D-galactose-1-phosphate uridylyltransferase | alpha-D-galactose 1-phosphate(2-) + UDP-D-glucose(2-) <=> alpha-D-glucose 1-phosphate(2-) + UDP-alpha-D-galactose | intracellular | 2.7.7.12 | str1401 or MetaCyc_GHWB_1389_MONOMER | -
alpha-D-Glucose 1-phosphate 1,6-phosphomutase | alpha-D-glucose 6-phosphate(2-) <=> alpha-D-glucose 1-phosphate(2-) | intracellular | 5.4.2.10, 5.4.2.2, 5.4.2.5, 5.4.2.6, 5.4.2.8 | str0787 or MetaCyc_GHWB_830_MONOMER | -
UTP:alpha-D-glucose-1-phosphate uridylyltransferase | H(+) + diphosphate(3-) + UDP-D-glucose(2-) <=> H(+) + UTP (3-) + alpha-D-glucose 1-phosphate(2-) | intracellular | 2.7.7.9 | str1833 or MetaCyc_GHWB_1810_MONOMER | -
UTP:N-acetyl-alpha-D-glucosamine-1-phosphate uridylyltransferase | H(+) + diphosphate(3-) + UDP-N-acetyl-alpha-D-glucosamine(2-) <=> H(+) + UTP (3-) + N-acetyl-alpha-D-glucosamine 1-phosphate(2-) | intracellular | 2.7.7.23 | str0563 or MetaCyc_GHWB_606_MONOMER | -
Acetyl-CoA:D-glucosamine-1-phosphate N-acetyltransferase | H(+) + CoA + N-acetyl-alpha-D-glucosamine 1-phosphate(2-) <=> acetyl-CoA(4-) + alpha-D-glucosamine 1-phosphate(1-) | intracellular | 2.3.1.157 | str0563 or MetaCyc_GHWB_606_MONOMER | -
acetyl-CoA:D-glucosamine-6-phosphate N-acetyltransferase | H(+) + CoA + N-acetyl-D-glucosamine 6-phosphate <=> acetyl-CoA(4-) + 2-ammonio-2-deoxy-D-glucopyranose 6-phosphate(1-) | intracellular | 2.3.1.4 | str0501 | -
L-glutamine:D-fructose-6-phosphate isomerase (deaminating) | L-glutamine zwitterion + beta-D-fructofuranose 6-phosphate(2-) <=> 2-ammonio-2-deoxy-D-glucopyranose 6-phosphate(1-) + L-glutamate | intracellular | 2.6.1.16 | str0873 or str0541 or MetaCyc_GHWB_911_MONOMER | -
D-glucosamine-6-phosphate aminohydrolase (ketol isomerizing) | H2O + 2-ammonio-2-deoxy-D-glucopyranose 6-phosphate(1-) <=> NH4(+) + beta-D-fructofuranose 6-phosphate(2-) | intracellular | 3.5.99.6 | str0541 or str0873 or MetaCyc_GHWB_584_MONOMER | -
alpha-D-Glucose 6-phosphate ketol-isomerase | beta-D-fructofuranose 6-phosphate(2-) <=> alpha-D-glucose 6-phosphate(2-) | intracellular | 5.3.1.9 | str0194 or MetaCyc_GHWB_245_MONOMER | -
Protein-N(pai)-phosphohistidine:sugar N(pai)-phosphotransferase | 2 H(+) + alpha-D-glucose 6-phosphate(2-) + Protein histidine <=> D-glucopyranose + Protein N(pi)-phospho-L-histidine | intracellular | 2.7.1.69 | str0191 or str0192 | -
Protein-N(pai)-phosphohistidine:sugar N(pai)-phosphotransferase | 2 H(+) + D-mannopyranose 6-phosphate(2-) + Protein histidine <=> D-mannopyranose + Protein N(pi)-phospho-L-histidine | intracellular | 2.7.1.69 | str0331 or str0332 or str0333 | -
Protein-N(pai)-phosphohistidine:sugar N(pai)-phosphotransferase | 2 H(+) + N-acetyl-beta-muramate 6-phosphate + Protein histidine <=> N-acetylmuramate + Protein N(pi)-phospho-L-histidine | intracellular | 2.7.1.69 | str0192 | -
ATP:D-mannose 6-phosphotransferase | H(+) + D-mannopyranose 6-phosphate(2-) + ADP <=> D-mannopyranose + ATP | intracellular | 2.7.1.1, 2.7.1.7 | str0331 or str0332 or str0333 | -
ATP:alpha-D-glucose 6-phosphotransferase | H(+) + alpha-D-glucose 6-phosphate(2-) + ADP <=> ATP + alpha-D-glucose | intracellular | 2.7.1.1, 2.7.1.2 | str0728 | -
Polyphosphate:D-glucose 6-phosphotransferase | an oligophosphate + alpha-D-glucose <=> an oligophosphate + alpha-D-glucose 6-phosphate(2-) | intracellular | 2.7.1.63 | str0728 | -
ATP:D-fructose 6-phosphotransferase | H(+) + ADP + beta-D-fructofuranose 6-phosphate(2-) <=> beta-D-fructofuranose + ATP | intracellular | 2.7.1.1, 2.7.1.4 | str1733 or MetaCyc_GHWB_1706_MONOMER | -
D-mannose-6-phosphate aldose-ketose-isomerase | beta-D-fructofuranose 6-phosphate(2-) <=> D-mannopyranose 6-phosphate(2-) | intracellular | 5.3.1.8 | str1358 or str1359 or str1732 or MetaCyc_GHWB_1347_MONOMER or MetaCyc_GHWB_1348_MONOMER or MetaCyc_GHWB_1705_MONOMER | -
D-mannose 6-phosphate 1,6-phosphomutase | alpha-D-mannose 1-phosphate(2-) <=> D-mannopyranose 6-phosphate(2-) | intracellular | 5.4.2.8 | MetaCyc_GHWB_1246_MONOMER | -
N-Acetyl-D-glucosamine-6-phosphate amidohydrolase | H2O + N-acetyl-D-glucosamine 6-phosphate <=> acetate + 2-ammonio-2-deoxy-D-glucopyranose 6-phosphate(1-) | intracellular | 3.5.1.25 | str0501 or MetaCyc_GHWB_546_MONOMER | -
D-Glucosamine 1-phosphate 1,6-phosphomutase | alpha-D-glucosamine 1-phosphate(1-) <=> 2-ammonio-2-deoxy-D-glucopyranose 6-phosphate(1-) | intracellular | 5.4.2.10, 5.4.2.2 | str1251 or MetaCyc_GHWB_1246_MONOMER | -
UTP:alpha-D-galactose-1-phosphate uridylyltransferase | H(+) + diphosphate(3-) + UDP-alpha-D-galactose <=> H(+) + UTP (3-) + alpha-D-galactose 1-phosphate(2-) | intracellular | 2.7.7.10 | str1401 or MetaCyc_GHWB_1810_MONOMER | -
ATP:D-galactose 1-phosphotransferase | H(+) + alpha-D-galactose 1-phosphate(2-) + ADP <=> ATP + D-galactopyranose | intracellular | 2.7.1.6 | str1402 | -
Phosphoenolpyruvate:UDP-N-acetyl-D-glucosamine 1-carboxyvinyl-transferase | UDP-N-acetyl-alpha-D-glucosamine(2-) + phosphoenolpyruvate <=> UDP-N-acetyl-3-O-(1-carboxylatovinyl)-alpha-D-glucosamine + phosphate | intracellular | 2.5.1.7 | str1167 or str1560 or MetaCyc_GHWB_1068_MONOMER or MetaCyc_GHWB_1165_MONOMER or MetaCyc_GHWB_1544_MONOMER | -
UDP-N-acetylmuramate:NADP+ oxidoreductase | H(+) + NADH(2-) + UDP-N-acetyl-3-O-(1-carboxylatovinyl)-alpha-D-glucosamine <=> UDP-N-acetyl-alpha-D-muramate + NAD(+) | intracellular | 1.1.1.158 | str1539 | -
UDP-N-acetylmuramate:NADP+ oxidoreductase | H(+) + UDP-N-acetyl-3-O-(1-carboxylatovinyl)-alpha-D-glucosamine + NADPH <=> NADP(+) + UDP-N-acetyl-alpha-D-muramate | intracellular | 1.1.1.158 | str1539 or MetaCyc_GHWB_1523_MONOMER | -
GTP:alpha-D-mannose-1-phosphate guanylyltransferase | H(+) + GTP + alpha-D-mannose 1-phosphate(2-) <=> diphosphate(3-) + GDP-alpha-D-mannose | intracellular | 2.7.7.13 | - | -